Phosphatidylcholine Biosynthesis PC(18:3(6Z,9Z,12Z)/22:4(7Z,10Z,13Z,16Z)) (SMP0014499, PW015370)

Organism: Homo sapiens
Category: Metabolite Pathway / Metabolic

Summary:
Phosphatidylcholines (PC) are a class of phospholipids that incorporate a phosphocholine headgroup into a diacylglycerol backbone. They are the most abundant phospholipid in eukaryotic cell membranes and has both structural and signalling roles. In eukaryotes, there exist two phosphatidylcholine biosynthesis pathways: the Kennedy pathway and the methylation pathway. The Kennedy pathway begins with the direct phosphorylation of free choline into phosphocholine followed by conversion into CDP-choline and subsequently phosphatidylcholine. It is the major synthesis route in animals. The methylation pathway involves the 3 successive methylations of phosphatidylethanolamine to form phosphatidylcholine. The first reaction of the Kennedy pathway involves the cytosol-localized enzyme choline/ethanolamine kinase catalyzing the conversion of choline into phosphocholine. Second, choline-phosphate cytidylyltransferase, localized to the endoplasmic reticulum membrane, catalyzes the conversion of phosphocholine to CDP-choline. Last, choline/ethanolaminephosphotransferase catalyzes phosphatidylcholine biosynthesis from CDP-choline. It requires either magnesium or manganese ions as cofactors. A parallel Kennedy pathway forms phosphatidylethanolamine from ethanolamine - the only difference being a different enzyme, ethanolamine-phosphate cytidylyltransferase, catalyzing the second step. Phosphatidylethanolamine is also synthesized from phosphatidylserine in the mitochondrial membrane by phosphatidylserine decarboxylase. Phosphatidylethanolamine funnels into the methylation pathway in which phosphatidylethanolamine N-methyltransferase (PEMT) then catalyzes three sequential N-methylation steps to convert phosphatidylethanolamine to phosphatidylcholine. PEMT uses S-adenosyl-L-methionine as a methyl donor.

Steps:
1. Ethanolamine + Adenosine triphosphate => Adenosine diphosphate + Hydrogen Ion + O-Phosphoethanolamine; catalysed by Choline kinase alpha (CHKA); EC 2.7.1.82
2. Cytidine triphosphate + O-Phosphoethanolamine => CDP-Ethanolamine + Pyrophosphate; catalysed by Ethanolamine-phosphate cytidylyltransferase (PCYT2); EC 2.7.7.14
3. DG(18:3(6Z,9Z,12Z)/22:4(7Z,10Z,13Z,16Z)/0:0) + CDP-Ethanolamine => Cytidine monophosphate + PE(18:3(6Z,9Z,12Z)/22:4(7Z,10Z,13Z,16Z)); catalysed by Choline/ethanolaminephosphotransferase 1 (CEPT1)
4. PE(18:3(6Z,9Z,12Z)/22:4(7Z,10Z,13Z,16Z)) + S-Adenosylmethionine => S-Adenosylhomocysteine + PE-NMe(18:3(6Z,9Z,12Z)/22:4(7Z,10Z,13Z,16Z)); catalysed by Phosphatidylethanolamine N-methyltransferase (PEMT)
5. PE-NMe(18:3(6Z,9Z,12Z)/22:4(7Z,10Z,13Z,16Z)) + S-Adenosylmethionine => S-Adenosylhomocysteine + PE-NMe2(18:3(6Z,9Z,12Z)/22:4(7Z,10Z,13Z,16Z)); catalysed by Phosphatidylethanolamine N-methyltransferase (PEMT); EC 2.1.1.71
6. PE-NMe2(18:3(6Z,9Z,12Z)/22:4(7Z,10Z,13Z,16Z)) + S-Adenosylmethionine => PC(18:3(6Z,9Z,12Z)/22:4(7Z,10Z,13Z,16Z)) + S-Adenosylhomocysteine; catalysed by Phosphatidylethanolamine N-methyltransferase (PEMT); EC 2.1.1.71
7. Choline + Adenosine triphosphate => Adenosine diphosphate + Phosphorylcholine; catalysed by Choline kinase alpha (CHKA)
8. Cytidine triphosphate + Phosphorylcholine => CDP-Choline + Pyrophosphate; catalysed by Choline-phosphate cytidylyltransferase A (PCYT1A); EC 2.7.7.15
9. DG(18:3(6Z,9Z,12Z)/22:4(7Z,10Z,13Z,16Z)/0:0) + CDP-Choline => Cytidine monophosphate + PC(18:3(6Z,9Z,12Z)/22:4(7Z,10Z,13Z,16Z)) + Hydrogen Ion; catalysed by Choline/ethanolaminephosphotransferase 1 (CEPT1)
10. PS(18:3(6Z,9Z,12Z)/22:4(7Z,10Z,13Z,16Z)) => PE(18:3(6Z,9Z,12Z)/22:4(7Z,10Z,13Z,16Z)) + Carbon dioxide; catalysed by Phosphatidylserine decarboxylase proenzyme (PISD)

Proteins:
Phosphatidylethanolamine N-methyltransferase (PEMT, Q9UBM1); Phosphatidylserine decarboxylase proenzyme (PISD, Q9UG56); Ethanolamine-phosphate cytidylyltransferase (PCYT2, Q99447); Choline/ethanolaminephosphotransferase 1 (CEPT1, Q9Y6K0); Choline kinase alpha (CHKA, P35790); Choline-phosphate cytidylyltransferase A (PCYT1A, P49585)

Metabolites:
Adenosine diphosphate; Adenosine triphosphate; CDP-Choline; CDP-Ethanolamine; Carbon dioxide; Choline; Cytidine monophosphate; Cytidine triphosphate; DG(18:3(6Z,9Z,12Z)/22:4(7Z,10Z,13Z,16Z)/0:0); Ethanolamine; Hydrogen Ion; O-Phosphoethanolamine; PC(18:3(6Z,9Z,12Z)/22:4(7Z,10Z,13Z,16Z)); PE(18:3(6Z,9Z,12Z)/22:4(7Z,10Z,13Z,16Z)); PE-NMe(18:3(6Z,9Z,12Z)/22:4(7Z,10Z,13Z,16Z)); PE-NMe2(18:3(6Z,9Z,12Z)/22:4(7Z,10Z,13Z,16Z)); PS(18:3(6Z,9Z,12Z)/22:4(7Z,10Z,13Z,16Z)); Phosphorylcholine; Pyrophosphate; S-Adenosylhomocysteine; S-Adenosylmethionine

References:
PMID 19915674, PMID 22791820, PMID 10893425, PMID 24387990, PMID 24387991, PMID 7918629, PMID 9083101, PMID 14702039